Methionine Metabolism in Synechococcus elongatus PCC 7942 = FACHB-805
Subsystem of syneco_acetate_bofdat (SBGlab/GEM-Synechococcus-elongatus-PCC-7942-iMS837), a genome-scale metabolic model of Synechococcus elongatus PCC 7942 = FACHB-805. It holds 5 reactions and 6 genes.
The model file names no subsystems; reactions are grouped by the subsystem or pathway that their identifiers have in BiGG, VMH, KEGG or MetaCyc, so a group may be only a fragment of its pathway.

1. Adenosylhomocysteinase (AHCi), EC 3.3.1.1
   S-Adenosyl-L-homocysteine + H2O -> Adenosine + L-Homocysteine  (cytosol)
   Genes: Synpcc7942_0618

2. Methionine synthase (METS), EC 2.1.1.13
   5-Methyltetrahydrofolate + L-Homocysteine -> L-Methionine + Tetrahydrofolate  (cytosol)
   Genes: Synpcc7942_1372

3. Methionine adenosyltransferase (METAT), EC 2.5.1.6
   ATP + H2O + L-Methionine -> S-Adenosyl-L-methionine + Orthophosphate + Diphosphate  (cytosol)
   Genes: Synpcc7942_2463

4. Homoserine O trans acetylase (HSERTA), EC 2.3.1.31
   Acetyl-CoA + L-Homoserine -> O-Acetyl-L-homoserine + CoA  (cytosol)
   Genes: Synpcc7942_1714 or Synpcc7942_0371

5. O-aceytlhomoserine thiol lyase (AHSERL2), EC 2.5.1.49
   O-Acetyl-L-homoserine + Hydrogen sulfide -> Acetate + L-Homocysteine  (cytosol)
   Genes: Synpcc7942_0370